Chondroitin sulfate degradation in Homo sapiens
Subsystem of RECON1 (zakandrewking/Theseus), a genome-scale metabolic model of Homo sapiens. It holds 44 reactions and 10 genes.

reaction | equation | compartment | EC | gene rule | PMID
chondroitin sulfate A proteoglycan protease, lysosome (endosome) | chondroitin sulfate A (GalNAc4S-GlcA) proteoglycan + H2O -> protein-linked serine residue (glycosaminoglycan attachment site) + chondroitin sulfate A (GalNAc4S-GlcA), free chain | lysosome | - | - | -
beta-N-acetylhexosaminidase A, lysosomal | chondroitin sulfate A (GalNAc4S-GlcA), free chain + 2 H2O -> N-Acetyl-D-galactosamine + chondroitin sulfate A (GalNAc4S-GlcA), degradation product 2 + H+ + Sulfate | lysosome | - | HEXA or (HEXA and HEXB) | -
beta-glucuronidase, lysosomal | chondroitin sulfate A (GalNAc4S-GlcA), degradation product 2 + H2O -> chondroitin sulfate A (GalNAc4S-GlcA), degradation product 3 + D-Glucuronate | lysosome | - | GUSB | -
N-acetylgalactosamine-4-sulfatase, lysosomal | chondroitin sulfate A (GalNAc4S-GlcA), degradation product 3 + H2O <-> chondroitin sulfate A (GalNAc4S-GlcA), degradation product 4 + H+ + Sulfate | lysosome | - | ARSB or ARSB | -
beta-N-acetylhexosaminidase, lysosomal | chondroitin sulfate A (GalNAc4S-GlcA), degradation product 4 + H2O -> N-Acetyl-D-galactosamine + chondroitin sulfate A (GalNAc4S-GlcA), degradation product 5 | lysosome | - | (HEXA and HEXB) or HEXB or HEXA | -
degradation of proteoglycan linkage region, lysosomal | chondroitin sulfate A (GalNAc4S-GlcA), degradation product 5 + 4 H2O -> 2 D-Galactose + D-Glucuronate + H+ + Sulfate + D-Xylose | lysosome | - | - | -
N-acetylgalactosamine-4-sulfatase, lysosomal | chondroitin sulfate A (GalNAc4S-GlcA), free chain + H2O <-> chondroitin sulfate A (GalNAc4S-GlcA), degradation product 1 + H+ + Sulfate | lysosome | - | ARSB or ARSB | -
beta-N-acetylhexosaminidase, lysosomal | chondroitin sulfate A (GalNAc4S-GlcA), degradation product 1 + H2O -> N-Acetyl-D-galactosamine + chondroitin sulfate A (GalNAc4S-GlcA), degradation product 2 | lysosome | - | (HEXA and HEXB) or HEXB or HEXA | -
N-acetylgalactosamine-4-sulfatase, lysosomal | chondroitin sulfate B / dermatan sulfate (IdoA2S-GalNAc4S), free chain + H2O <-> chondroitin sulfate B / dermatan sulfate (IdoA2S-GalNAc4S), degradation product 1 + H+ + Sulfate | lysosome | - | ARSB or ARSB | -
beta-N-acetylhexosaminidase, lysosomal | chondroitin sulfate B / dermatan sulfate (IdoA2S-GalNAc4S), degradation product 1 + H2O -> N-Acetyl-D-galactosamine + chondroitin sulfate B / dermatan sulfate (IdoA2S-GalNAc4S), degradation product 2 | lysosome | - | HEXA or HEXB or (HEXA and HEXB) | -
iduronate-2-sulfatase, lysosomal | chondroitin sulfate B / dermatan sulfate (IdoA2S-GalNAc4S), degradation product 2 + H2O -> chondroitin sulfate B / dermatan sulfate (IdoA2S-GalNAc4S), degradation product 3 + H+ + Sulfate | lysosome | - | IDS or IDS | -
alpha-L-iduronidase, lysosomal | chondroitin sulfate B / dermatan sulfate (IdoA2S-GalNAc4S), degradation product 3 + H2O -> chondroitin sulfate A (GalNAc4S-GlcA), degradation product 3 + L-Iduronate | lysosome | - | IDUA | -
N-acetylgalactosamine-4-sulfatase, lysosomal | chondroitin sulfate E (GalNAc4,6diS-GlcA), free chain + H2O <-> chondroitin sulfate E (GalNAc4,6diS-GlcA), degradation product 1 + H+ + Sulfate | lysosome | - | ARSB or ARSB | -
N-acetylgalactosamine-6-sulfatase, lysosomal | chondroitin sulfate E (GalNAc4,6diS-GlcA), degradation product 1 + H2O <-> chondroitin sulfate E (GalNAc4,6diS-GlcA), degradation product 2 + H+ + Sulfate | lysosome | - | GALNS and GLB1 and NEU1 and CTSA | -
beta-N-acetylhexosaminidase, lysosomal | chondroitin sulfate E (GalNAc4,6diS-GlcA), degradation product 2 + H2O -> N-Acetyl-D-galactosamine + chondroitin sulfate E (GalNAc4,6diS-GlcA), degradation product 3 | lysosome | - | (HEXA and HEXB) or HEXA or HEXB | -
beta-glucuronidase, lysosomal | chondroitin sulfate E (GalNAc4,6diS-GlcA), degradation product 3 + H2O -> chondroitin sulfate E (GalNAc4,6diS-GlcA), degradation product 4 + D-Glucuronate | lysosome | - | GUSB | -
beta-N-acetylhexosaminidase A, lysosomal | chondroitin sulfate E (GalNAc4,6diS-GlcA), degradation product 4 + 3 H2O -> N-Acetyl-D-galactosamine + chondroitin sulfate E (GalNAc4,6diS-GlcA), degradation product 7 + 2 H+ + 2 Sulfate | lysosome | - | HEXA or (HEXA and HEXB) | -
degradation of proteoglycan linkage region, lysosomal | chondroitin sulfate E (GalNAc4,6diS-GlcA), degradation product 7 + 5 H2O -> 2 D-Galactose + D-Glucuronate + 2 H+ + 2 Sulfate + D-Xylose | lysosome | - | - | -
N-acetylgalactosamine-4-sulfatase, lysosomal | chondroitin sulfate E (GalNAc4,6diS-GlcA), degradation product 4 + H2O <-> chondroitin sulfate E (GalNAc4,6diS-GlcA), degradation product 5 + H+ + Sulfate | lysosome | - | ARSB or ARSB | -
N-acetylgalactosamine-6-sulfatase, lysosomal | chondroitin sulfate E (GalNAc4,6diS-GlcA), degradation product 5 + H2O <-> chondroitin sulfate E (GalNAc4,6diS-GlcA), degradation product 6 + H+ + Sulfate | lysosome | - | GALNS and GLB1 and NEU1 and CTSA | -
beta-N-acetylhexosaminidase, lysosomal | chondroitin sulfate E (GalNAc4,6diS-GlcA), degradation product 6 + H2O -> N-Acetyl-D-galactosamine + chondroitin sulfate E (GalNAc4,6diS-GlcA), degradation product 7 | lysosome | - | (HEXA and HEXB) or HEXA or HEXB | -
N-acetylgalactosamine-6-sulfatase, lysosomal | chondroitin sulfate C (GalNAc6S-GlcA), free chain + H2O <-> chondroitin sulfate C (GalNAc6S-GlcA), degradation product 1 + H+ + Sulfate | lysosome | - | GALNS and GLB1 and NEU1 and CTSA | -
beta-N-acetylhexosaminidase, lysosomal | chondroitin sulfate C (GalNAc6S-GlcA), degradation product 1 + H2O -> N-Acetyl-D-galactosamine + chondroitin sulfate C (GalNAc6S-GlcA), degradation product 2 | lysosome | - | HEXA or HEXB or (HEXA and HEXB) | -
beta-glucuronidase, lysosomal | chondroitin sulfate C (GalNAc6S-GlcA), degradation product 2 + H2O -> chondroitin sulfate C (GalNAc6S-GlcA), degradation product 3 + D-Glucuronate | lysosome | - | GUSB | -
beta-N-acetylhexosaminidase A, lysosomal | chondroitin sulfate C (GalNAc6S-GlcA), degradation product 3 + 2 H2O -> N-Acetyl-D-galactosamine + chondroitin sulfate C (GalNAc6S-GlcA), degradation product 5 + H+ + Sulfate | lysosome | - | HEXA or (HEXA and HEXB) | -
degradation of proteoglycan linkage region, lysosomal | chondroitin sulfate C (GalNAc6S-GlcA), degradation product 5 + 4 H2O -> 2 D-Galactose + D-Glucuronate + H+ + Sulfate + D-Xylose | lysosome | - | - | -
N-acetylgalactosamine-6-sulfatase, lysosomal | chondroitin sulfate C (GalNAc6S-GlcA), degradation product 3 + H2O <-> chondroitin sulfate C (GalNAc6S-GlcA), degradation product 4 + H+ + Sulfate | lysosome | - | GALNS and GLB1 and NEU1 and CTSA | -
beta-N-acetylhexosaminidase, lysosomal | chondroitin sulfate C (GalNAc6S-GlcA), degradation product 4 + H2O -> N-Acetyl-D-galactosamine + chondroitin sulfate C (GalNAc6S-GlcA), degradation product 5 | lysosome | - | HEXA or HEXB or (HEXA and HEXB) | -
N-acetylgalactosamine-6-sulfatase, lysosomal | chondroitin sulfate D (GlcNAc6S-GlcA2S), free chain + H2O <-> chondroitin sulfate D (GlcNAc6S-GlcA2S), degradation product 1 + H+ + Sulfate | lysosome | - | GALNS and GLB1 and NEU1 and CTSA | -
beta-N-acetylhexosaminidase, lysosomal | chondroitin sulfate D (GlcNAc6S-GlcA2S), degradation product 1 + H2O -> N-Acetyl-D-galactosamine + chondroitin sulfate D (GlcNAc6S-GlcA2S), degradation product 2 | lysosome | - | (HEXA and HEXB) or HEXA or HEXB | -
glucuronate-2-sulfatase, lysosomal | chondroitin sulfate D (GlcNAc6S-GlcA2S), degradation product 2 + H2O -> chondroitin sulfate D (GlcNAc6S-GlcA2S), degradation product 3 + H+ + Sulfate | lysosome | - | - | -
beta-glucuronidase, lysosomal | chondroitin sulfate D (GlcNAc6S-GlcA2S), degradation product 3 + H2O -> chondroitin sulfate D (GlcNAc6S-GlcA2S), degradation product 4 + D-Glucuronate | lysosome | - | GUSB | -
beta-N-acetylhexosaminidase A, lysosomal | chondroitin sulfate D (GlcNAc6S-GlcA2S), degradation product 4 + 2 H2O -> N-Acetyl-D-galactosamine + chondroitin sulfate D (GlcNAc6S-GlcA2S), degradation product 6 + H+ + Sulfate | lysosome | - | HEXA or (HEXA and HEXB) | -
glucuronate-2-sulfatase, lysosomal | chondroitin sulfate D (GlcNAc6S-GlcA2S), degradation product 6 + H2O -> chondroitin sulfate C (GalNAc6S-GlcA), degradation product 5 + H+ + Sulfate | lysosome | - | - | -
N-acetylgalactosamine-6-sulfatase, lysosomal | chondroitin sulfate D (GlcNAc6S-GlcA2S), degradation product 4 + H2O <-> chondroitin sulfate D (GlcNAc6S-GlcA2S), degradation product 5 + H+ + Sulfate | lysosome | - | GALNS and GLB1 and NEU1 and CTSA | -
beta-N-acetylhexosaminidase, lysosomal | chondroitin sulfate D (GlcNAc6S-GlcA2S), degradation product 5 + H2O -> N-Acetyl-D-galactosamine + chondroitin sulfate D (GlcNAc6S-GlcA2S), degradation product 6 | lysosome | - | (HEXA and HEXB) or HEXA or HEXB | -
chondroitin sulfate B proteoglycan protease, lysosome (endosome) | chondroitin sulfate B / dermatan sulfate (IdoA2S-GalNAc4S) proteoglycan + H2O -> protein-linked serine residue (glycosaminoglycan attachment site) + chondroitin sulfate B / dermatan sulfate (IdoA2S-GalNAc4S), free chain | lysosome | - | - | -
beta-N-acetylhexosaminidase A, lysosomal | chondroitin sulfate B / dermatan sulfate (IdoA2S-GalNAc4S), free chain + 2 H2O -> N-Acetyl-D-galactosamine + chondroitin sulfate B / dermatan sulfate (IdoA2S-GalNAc4S), degradation product 2 + H+ + Sulfate | lysosome | - | HEXA or (HEXA and HEXB) | -
chondroitin sulfate C proteoglycan protease, lysosome (endosome) | chondroitin sulfate C (GalNAc6S-GlcA) proteoglycan + H2O -> protein-linked serine residue (glycosaminoglycan attachment site) + chondroitin sulfate C (GalNAc6S-GlcA), free chain | lysosome | - | - | -
beta-N-acetylhexosaminidase A, lysosomal | chondroitin sulfate C (GalNAc6S-GlcA), free chain + 2 H2O -> N-Acetyl-D-galactosamine + chondroitin sulfate C (GalNAc6S-GlcA), degradation product 2 + H+ + Sulfate | lysosome | - | HEXA or (HEXA and HEXB) | -
chondroitin sulfate D proteoglycan protease, lysosome (endosome) | chondroitin sulfate D (GlcNAc6S-GlcA2S) proteoglycan + H2O -> protein-linked serine residue (glycosaminoglycan attachment site) + chondroitin sulfate D (GlcNAc6S-GlcA2S), free chain | lysosome | - | - | -
beta-N-acetylhexosaminidase A, lysosomal | chondroitin sulfate D (GlcNAc6S-GlcA2S), free chain + 2 H2O -> N-Acetyl-D-galactosamine + chondroitin sulfate D (GlcNAc6S-GlcA2S), degradation product 2 + H+ + Sulfate | lysosome | - | HEXA or (HEXA and HEXB) | -
chondroitin sulfate E proteoglycan protease, lysosome (endosome) | chondroitin sulfate E (GalNAc4,6diS-GlcA) proteoglycan + H2O -> protein-linked serine residue (glycosaminoglycan attachment site) + chondroitin sulfate E (GalNAc4,6diS-GlcA), free chain | lysosome | - | - | -
beta-N-acetylhexosaminidase A, lysosomal | chondroitin sulfate E (GalNAc4,6diS-GlcA), free chain + 3 H2O -> N-Acetyl-D-galactosamine + chondroitin sulfate E (GalNAc4,6diS-GlcA), degradation product 3 + 2 H+ + 2 Sulfate | lysosome | - | HEXA or (HEXA and HEXB) | -

Genes: GUSB, IDUA, HEXA, HEXB, IDS, ARSB, GALNS, GLB1, NEU1, CTSA